One subsystem of GCA_000012845.1 (dienerlab/2026_strain_course), a genome-scale metabolic model of an organism or community that the file does not name: 4 reactions and 4 genes.

- ATP + 2-keto-3-deoxygluconate -> H+ + ADP + 2-Keto-3-deoxy-6-phosphogluconate in the cytosol. ATP:2-dehydro-3-deoxy-D-gluconate 6-phosphotransferase (EC 2.7.1.178, 2.7.1.45), encoded by CP000140_1_3211. MetaNetX MNXR97216.
- NAD + 2-keto-3-deoxygluconate <-> H+ + NADH + 2,5-Diketo-3-deoxy-D-gluconate in the cytosol. 2-Dehydro-3-deoxy-D-gluconate:NAD+ 5-oxidoreductase (EC 1.1.1.125), no gene assigned. MetaNetX MNXR107048.
- (2R)-2-hydroxy-4-oxopentanedioate <-> Pyruvate + Glyoxalate in the cytosol. D-4-Hydroxy-2-oxoglutarate glyoxylate-lyase (EC 4.1.1.112), encoded by CP000140_1_162 or CP000140_1_1702 or CP000140_1_2713.
- ATP + 2-keto-3-deoxygluconate -> H+ + ADP + 2-Dehydro-3-deoxy-D-galactonate 6-phosphate in the cytosol. ATP:2-dehydro-3-deoxy-D-gluconate 6-phosphotransferase (EC 2.7.1.178, 2.7.1.45), encoded by CP000140_1_3211.

Genes: CP000140_1_3211, CP000140_1_162, CP000140_1_1702, CP000140_1_2713

Subsystem: 3,6-anhydro-alpha-L-galactopyranose degradation